Purine catabolism in Streptococcus thermophilus LMG 18311
Subsystem of AGORA2 Streptococcus thermophilus LMG 18311, a genome-scale metabolic model of Streptococcus thermophilus LMG 18311, version 2.01. It holds 9 reactions and 9 genes.

reaction | equation | compartment | EC | gene rule | PMID
5aizc decarboxylase | 5-amino-1-(5-phospho-D-ribosyl)imidazole-4-carboxylate + H+ => 5-amino-1-(5-phospho-D-ribosyl)imidazole + CO2 | cytosol | 4.1.1.21 | 264199.4.peg.43 and 264199.4.peg.44 | -
Adenosine Deaminase | Adenosine + H2O + H+ => Inosine + Ammonium | cytosol | 3.5.4.4 | 264199.4.peg.758 | -
Purine-Nucleoside Phosphorylase (Inosine) | Inosine + phosphate <=> Hypoxanthine + alpha-D-Ribose 1-phosphate | cytosol | 2.4.2.1, 2.4.2.15 | 264199.4.peg.1091 and 264199.4.peg.1096 | -
Purine-Nucleoside Phosphorylase (Deoxyinosine) | Deoxyinosine + phosphate <=> 2-Deoxy-D-ribose 1-phosphate + Hypoxanthine | cytosol | 2.4.2.1, 2.4.2.4 | 264199.4.peg.1091 and 264199.4.peg.1096 | -
Purine-Nucleoside Phosphorylase (Deoxyadenosine) | 2-deoxyadenosine + phosphate <=> 2-Deoxy-D-ribose 1-phosphate + Adenine | cytosol | 2.4.2.1 | 264199.4.peg.1091 and 264199.4.peg.1096 | -
Purine-Nucleoside Phosphorylase (Deoxyguanosine) | Deoxyguanosine + phosphate <=> 2-Deoxy-D-ribose 1-phosphate + Guanine | cytosol | 2.4.2.1, 2.4.2.4 | 264199.4.peg.1091 and 264199.4.peg.1096 | -
Purine-Nucleoside Phosphorylase (Guanosine) | Guanosine + phosphate <=> Guanine + alpha-D-Ribose 1-phosphate | cytosol | 2.4.2.1, 2.4.2.15 | 264199.4.peg.1091 and 264199.4.peg.1096 | -
5-Nucleotidase (IMP) | H2O + IMP => Inosine + phosphate | cytosol | 3.1.3.5, 3.1.3.99 | 264199.4.peg.972 and 264199.4.peg.973 | -
xanthine phosphoribosyltransferase | 5-Phospho-alpha-D-ribose 1-diphosphate + Xanthine => Diphosphate + Xanthosine 5-phosphate | cytosol | 2.4.2.22, 2.4.2.8 | 264199.4.1325.peg or 264199.4.1326.peg | -

Genes: 264199.4.peg.43, 264199.4.peg.44, 264199.4.peg.758, 264199.4.peg.972, 264199.4.peg.973, 264199.4.peg.1091, 264199.4.peg.1096, 264199.4.1325.peg, 264199.4.1326.peg